AGORA2 Erysipelotrichaceae nov ERR1022464: NAD metabolism
Organism: Erysipelotrichaceae nov ERR1022464
13 reactions and 8 genes.

1. NAD Kinase (NADK), EC 2.7.1.23
   ATP + NAD+ → ADP + H+ + NADP+  (cytosol)
   Genes: ERR1022464.contigs.RAST.CDS.2248

2. NAD kinase (dTTP) (NADK2), EC 2.7.1.23
   dTTP + NAD+ → dTDP + H+ + NADP+  (cytosol)
   Genes: ERR1022464.contigs.RAST.CDS.2248

3. nicotinamide-nucleotide adenylyltransferase (NMNAT), EC 2.7.7.1, 2.7.7.18
   ATP + H+ + NMN → NAD+ + Diphosphate  (cytosol)

4. Purine-Nucleoside Phosphorylase (PNP), EC 2.4.2.-, 2.4.2.1
   phosphate + N-Ribosylnicotinamide ⇌ H+ + Nicotinamide + alpha-D-Ribose 1-phosphate  (cytosol)
   Genes: ERR1022464.contigs.RAST.CDS.1586

5. nicotinamidase (NNAM), EC 3.5.1.19
   H2O + Nicotinamide → Nicotinate + Ammonium  (cytosol)
   Genes: ERR1022464.contigs.RAST.CDS.1975

6. NAPRTase (NAPRT), EC 2.4.2.11
   H+ + Nicotinate + 5-Phospho-alpha-D-ribose 1-diphosphate → Nicotinate D-ribonucleotide + Diphosphate  (cytosol)
   Genes: ERR1022464.contigs.RAST.CDS.2136

7. Nicotinate-Nucleotide Adenylyltransferase (NNATr), EC 2.7.7.1, 2.7.7.18
   ATP + H+ + Nicotinate D-ribonucleotide → Deamino-NAD+ + Diphosphate  (cytosol)
   Genes: ERR1022464.contigs.RAST.CDS.2509

8. NAD synthase (nh3) (NADS1), EC 6.3.1.5, 6.3.5.1
   ATP + Deamino-NAD+ + Ammonium → AMP + H+ + NAD+ + Diphosphate  (cytosol)
   Genes: ERR1022464.contigs.RAST.CDS.2867

9. NAD Synthase (Glutamine-Hydrolysing) (NADS2), EC 6.3.5.1
   ATP + Deamino-NAD+ + L-glutamine + H2O → AMP + L-glutamate + H+ + NAD+ + Diphosphate  (cytosol)
   Genes: ERR1022464.contigs.RAST.CDS.2867

10. Nicotinate-nucleotide dimethylbenzimidazole phosphoribosyltransferase (NNDMBRT), EC 2.4.2.21
   5,6-Dimethylbenzimidazole + Nicotinate D-ribonucleotide → N1-(5-Phospho-alpha-D-ribosyl)-5,6-dimethylbenzimidazole + H+ + Nicotinate  (cytosol)

11. nucleotide phosphatase (NP1_r), EC 2.4.2.1
   H+ + Nicotinate + alpha-D-Ribose 1-phosphate ⇌ Nicotinate D-ribonucleoside + phosphate  (cytosol)
   Genes: ERR1022464.contigs.RAST.CDS.1586

12. quinolinate synthase (QULNS), EC 4.1.99.-
   Dihydroxyacetone phosphate + Iminoaspartate → 2 H2O + phosphate + quinolinate(2-)  (cytosol)
   Genes: ERR1022464.contigs.RAST.CDS.2761

13. Nicotinate-Nucleotide Diphosphorylase (Carboxylating) (NNDPR), EC 2.4.2.19
   2 H+ + 5-Phospho-alpha-D-ribose 1-diphosphate + quinolinate(2-) → CO2 + Nicotinate D-ribonucleotide + Diphosphate  (cytosol)
   Genes: ERR1022464.contigs.RAST.CDS.2760